glycerol degradation to butanol in Collinsella aerofaciens ATCC 25986
Subsystem of Generated by homology with MetaCyc database (JunGeng/Microbiota-D3), a genome-scale metabolic model of Collinsella aerofaciens ATCC 25986. It holds 6 reactions and 6 genes.

1. glyceraldehyde-3-phosphate dehydrogenase;NAD-dependent glyceraldehyde-3-phosphate dehydrogenase;NAD+-dependent glyceraldehyde-3-phosphate dehydrogenase;glyceraldehyde 3-phosphate dehydrogenase, EC 1.2.1.12
   D-glyceraldehyde 3-phosphate + NAD+ + phosphate ⇌ 3-phospho-D-glyceroyl-phosphate + NADH + H+  (system)
   Genes: gap [WP_006236151.1]

2. phosphoglycerate kinase;3-phosphoglycerate kinase, EC 2.7.2.3
   ATP + 3-phospho-D-glycerate ⇌ ADP + 3-phospho-D-glyceroyl-phosphate  (system)
   Genes: GXM19_RS00310 [WP_006236149.1]

3. 2,3-bisphosphoglycerate-independent phosphoglycerate mutase;2,3-bisphosphoglycerate-dependent phosphoglycerate mutase;cofactor-independent phosphoglycerate mutase, EC 5.4.2.12
   2-phospho-D-glycerate ⇌ 3-phospho-D-glycerate  (system)
   Genes: gpmI [WP_006236146.1]

4. enolase;phosphoglycerate enolase;phosphopyruvate hydratase, EC 4.2.1.11
   2-phospho-D-glycerate ⇌ phosphoenolpyruvate + H2O  (system)
   Genes: eno [WP_006235898.1]

5. pyruvate kinase, EC 2.7.1.40
   ADP + phosphoenolpyruvate + H+ → ATP + pyruvate  (system)
   Genes: pyk [WP_006235103.1]

6. triose phosphate isomerase;D-glyceraldehyde-3-phosphate aldose-ketose-isomerase;triosephosphate isomerase;triose-phosphate isomerase, EC 5.3.1.1
   D-glyceraldehyde 3-phosphate ⇌ glycerone phosphate  (system)
   Genes: tpiA [WP_006236147.1] or GXM19_RS00310 [WP_006236149.1]

Genes: gap, gpmI, eno, tpiA, GXM19_RS00310, pyk